A KEGG organism pathway
Organism: Burkholderia glumae LMG 2196 = ATCC 33617 (Prokaryotes > Bacteria > Betaproteobacteria > Burkholderia)
Genes are placed on KEGG's reference pathway by orthology. The organism may not use every step.
Only part of this genome's gene assignments is listed here.

Interactions and regulation (reference wiring, genes placed by orthology):
  KS03_3124 [fimA] group (KS03_3124 [fimA], KS03_3127 [fimA], KS03_3503 [fimA], KS03_3506 [fimA]) is linked to Heparin (relation type not given).
  KS03_5105 [fhaB] is linked to Glycolipid (relation type not given).

Genes:
  KS03_3124: fimbrial family protein [K07345]
  KS03_3127: fimbrial family protein [K07345]
  KS03_3503: fimbrial family protein [K07345]
  KS03_3506: fimbrial family protein [K07345]
  KS03_3126: hypothetical protein [K07347]
  KS03_3504: hypothetical protein [K07347]
  KS03_5105: hypothetical protein [K15125]

Name of this pathway: Pertussis - Burkholderia glumae LMG 2196 = ATCC 33617
KEGG pathway bgu05133
Class: Human Diseases > Infectious disease: bacterial
